Path2Models BMID000000141140: Biosynthesis of siderophore group nonribosomal peptides
Organism: Burkholderia rhizoxinica (strain DSM 19002 / CIP 109453 / HKI 454)
3 reactions and 2 genes.
The model assigns no subsystems; reactions are grouped by the KEGG pathway of their KEGG reaction, so a group may be only a fragment of its pathway. Arrows are two-way because the pipeline did not curate directions.

- chorismate(2-) <-> isochorismate(2-) in the intracellular. chorismate hydroxymutase (EC 5.4.4.2, 5.4.99.6), encoded by MetaCyc_GJIB_1206_MONOMER.
- H2O + isochorismate(2-) <-> 2,3-dihydroxy-2,3-dihydrobenzoate + pyruvate in the intracellular. Isochorismate pyruvate-hydrolase (EC 3.3.2.1), encoded by MetaCyc_GJIB_1879_MONOMER.
- H(+) + NADH(2-) + 2,3-dihydroxybenzoate <-> 2,3-dihydroxy-2,3-dihydrobenzoate + NAD(+) in the intracellular. 2,3-dihydro-2,3-dihydroxybenzoate:NAD+ oxidoreductase (EC 1.3.1.28), no gene assigned.

Genes: MetaCyc_GJIB_1206_MONOMER, MetaCyc_GJIB_1879_MONOMER